Metabolic pathways - Cryptomeria japonica (Japanese cedar) (part 1 of 8)
KEGG pathway cjf01100
Organism: Cryptomeria japonica (Japanese cedar) (Eukaryotes > Plants > other Seed plants > Cypress family)
The steps and any description are KEGG's general ones. This genome's genes are matched to them by orthology.
Class: Pathway map

## beta-Oxidation (module M00087, complete in this genome)
(1) Palmitoyl-CoA <=> trans-Hexadec-2-enoyl-CoA. Palmitoyl-CoA + FAD <=> trans-Hexadec-2-enoyl-CoA + FADH2 (R01279, EC 1.3.3.6, 1.3.8.7). Catalysed by acyl-CoA oxidase: 131040223, 131075658; acyl-CoA dehydrogenase: 131056070.
(2) trans-Hexadec-2-enoyl-CoA <=> (S)-3-Hydroxyhexadecanoyl-CoA. (S)-3-Hydroxyhexadecanoyl-CoA <=> trans-Hexadec-2-enoyl-CoA + H2O (R04738, EC 4.2.1.17). Catalysed by enoyl-CoA hydratase: 131045740.
(3) (S)-3-Hydroxyhexadecanoyl-CoA <=> 3-Oxopalmitoyl-CoA. Reaction R04737. No gene is listed for this step.
(4) 3-Oxopalmitoyl-CoA <=> Tetradecanoyl-CoA + Acetyl-CoA. Reaction R03991. No gene is listed for this step.
(5) Tetradecanoyl-CoA <=> trans-Tetradec-2-enoyl-CoA. Tetradecanoyl-CoA + FAD <=> trans-Tetradec-2-enoyl-CoA + FADH2 (R03990, EC 1.3.3.6, 1.3.8.7). Catalysed by acyl-CoA oxidase: 131040223, 131075658; acyl-CoA dehydrogenase: 131056070.
(6) trans-Tetradec-2-enoyl-CoA <=> (S)-3-Hydroxytetradecanoyl-CoA. (S)-3-Hydroxytetradecanoyl-CoA <=> trans-Tetradec-2-enoyl-CoA + H2O (R04740, EC 4.2.1.17). Catalysed by enoyl-CoA hydratase: 131045740.
(7) (S)-3-Hydroxytetradecanoyl-CoA <=> 3-Oxotetradecanoyl-CoA. Reaction R04739. No gene is listed for this step.
(8) 3-Oxotetradecanoyl-CoA <=> Lauroyl-CoA + Acetyl-CoA. Reaction R03858. No gene is listed for this step.
(9) Lauroyl-CoA <=> 2-trans-Dodecenoyl-CoA. Lauroyl-CoA + FAD <=> 2-trans-Dodecenoyl-CoA + FADH2 (R03857, EC 1.3.3.6, 1.3.8.7). Catalysed by acyl-CoA oxidase: 131040223, 131075658; acyl-CoA dehydrogenase: 131056070.
(10) 2-trans-Dodecenoyl-CoA <=> (S)-3-Hydroxydodecanoyl-CoA. (S)-3-Hydroxydodecanoyl-CoA <=> 2-trans-Dodecenoyl-CoA + H2O (R04170, EC 4.2.1.17). Catalysed by enoyl-CoA hydratase: 131045740.
(11) (S)-3-Hydroxydodecanoyl-CoA <=> 3-Oxododecanoyl-CoA. Reaction R04741. No gene is listed for this step.
(12) 3-Oxododecanoyl-CoA <=> Decanoyl-CoA + Acetyl-CoA. Reaction R04742. No gene is listed for this step.
(13) Decanoyl-CoA <=> trans-Dec-2-enoyl-CoA. Decanoyl-CoA + FAD <=> trans-Dec-2-enoyl-CoA + FADH2 (R04754, EC 1.3.3.6, 1.3.8.7). Catalysed by acyl-CoA oxidase: 131040223, 131075658; acyl-CoA dehydrogenase: 131056070.
(14) trans-Dec-2-enoyl-CoA <=> (S)-Hydroxydecanoyl-CoA. (S)-Hydroxydecanoyl-CoA <=> trans-Dec-2-enoyl-CoA + H2O (R04744, EC 4.2.1.17). Catalysed by enoyl-CoA hydratase: 131045740.
(15) (S)-Hydroxydecanoyl-CoA <=> 3-Oxodecanoyl-CoA. Reaction R04743. No gene is listed for this step.
(16) 3-Oxodecanoyl-CoA <=> Octanoyl-CoA + Acetyl-CoA. Reaction R03778. No gene is listed for this step.
(17) Octanoyl-CoA <=> trans-Oct-2-enoyl-CoA. Octanoyl-CoA + FAD <=> trans-Oct-2-enoyl-CoA + FADH2 (R03777, EC 1.3.3.6, 1.3.8.7). Catalysed by acyl-CoA oxidase: 131040223, 131075658; acyl-CoA dehydrogenase: 131056070.
(18) trans-Oct-2-enoyl-CoA <=> (S)-3-Hydroxyoctanoyl-CoA. (S)-3-Hydroxyoctanoyl-CoA <=> trans-Oct-2-enoyl-CoA + H2O (R04746, EC 4.2.1.17). Catalysed by enoyl-CoA hydratase: 131045740.
(19) (S)-3-Hydroxyoctanoyl-CoA <=> 3-Oxooctanoyl-CoA. Reaction R04745. No gene is listed for this step.
(20) 3-Oxooctanoyl-CoA <=> Hexanoyl-CoA + Acetyl-CoA. Reaction R04747. No gene is listed for this step.
(21) Hexanoyl-CoA <=> trans-Hex-2-enoyl-CoA. Hexanoyl-CoA + FAD <=> trans-Hex-2-enoyl-CoA + FADH2 (R04751, EC 1.3.3.6, 1.3.8.7). Catalysed by acyl-CoA oxidase: 131040223, 131075658; acyl-CoA dehydrogenase: 131056070.
(22) trans-Hex-2-enoyl-CoA <=> (S)-Hydroxyhexanoyl-CoA. (S)-Hydroxyhexanoyl-CoA <=> trans-Hex-2-enoyl-CoA + H2O (R04749, EC 4.2.1.17). Catalysed by enoyl-CoA hydratase: 131045740.
(23) (S)-Hydroxyhexanoyl-CoA <=> 3-Oxohexanoyl-CoA. Reaction R04748. No gene is listed for this step.
(24) 3-Oxohexanoyl-CoA <=> Butanoyl-CoA + Acetyl-CoA. Acetyl-CoA + Butanoyl-CoA <=> CoA + 3-Oxohexanoyl-CoA (R01177, EC 2.3.1.9). Catalysed by acetyl-CoA C-acetyltransferase: 131047994, 131068315.
(25) Butanoyl-CoA <=> Crotonoyl-CoA. Butanoyl-CoA + FAD <=> FADH2 + Crotonoyl-CoA (R01175, EC 1.3.3.6, 1.3.8.7). Catalysed by acyl-CoA oxidase: 131040223, 131075658; acyl-CoA dehydrogenase: 131056070.
(26) Crotonoyl-CoA <=> (S)-3-Hydroxybutanoyl-CoA. (S)-3-Hydroxybutanoyl-CoA <=> Crotonoyl-CoA + H2O (R03026, EC 4.2.1.17). Catalysed by enoyl-CoA hydratase: 131045740.
(27) (S)-3-Hydroxybutanoyl-CoA <=> Acetoacetyl-CoA. Reaction R01975. No gene is listed for this step.
(28) Acetoacetyl-CoA <=> Acetyl-CoA. 2 Acetyl-CoA <=> CoA + Acetoacetyl-CoA (R00238, EC 2.3.1.9). Catalysed by acetyl-CoA C-acetyltransferase: 131047994, 131068315.

## N-glycan precursor biosynthesis (module M00055, complete in this genome)
(1) Dolichyl phosphate <=> N-Acetyl-D-glucosaminyldiphosphodolichol. UDP-N-acetyl-alpha-D-glucosamine + Dolichyl phosphate <=> UMP + N-Acetyl-D-glucosaminyldiphosphodolichol (R05969, EC 2.7.8.15). Catalysed by UDP-N-acetylglucosamine--dolichyl-phosphate N-acetylglucosaminephosphotransferase: 131079886.
(2) N-Acetyl-D-glucosaminyldiphosphodolichol <=> N,N'-Chitobiosyldiphosphodolichol. UDP-N-acetyl-D-glucosamine + N-Acetyl-D-glucosaminyldiphosphodolichol <=> UDP + N,N'-Chitobiosyldiphosphodolichol (R05970, EC 2.4.1.141). Catalysed by beta-1,4-N-acetylglucosaminyltransferase: 131079691; beta-1,4-N-acetylglucosaminyltransferase: 131060119.
(3) N,N'-Chitobiosyldiphosphodolichol <=> (GlcNAc)2 (Man)1 (PP-Dol)1. GDP-D-mannose + N,N'-Chitobiosyldiphosphodolichol <=> GDP + G00003 (R05972, EC 2.4.1.142). Catalysed by beta-1,4-mannosyltransferase: 131049411.
(4) (GlcNAc)2 (Man)1 (PP-Dol)1 <=> (GlcNAc)2 (Man)2 (PP-Dol)1. GDP-D-mannose + G00003 <=> GDP + G00004 (R05973, EC 2.4.1.132). Catalysed by alpha-1,3/alpha-1,6-mannosyltransferase: 131063849.
(5) (GlcNAc)2 (Man)2 (PP-Dol)1 <=> (GlcNAc)2 (Man)3 (PP-Dol)1. GDP-D-mannose + G00004 <=> GDP + G00005 (R06238, EC 2.4.1.257). Catalysed by alpha-1,3/alpha-1,6-mannosyltransferase: 131063849.
(6) (GlcNAc)2 (Man)3 (PP-Dol)1 <=> (GlcNAc)2 (Man)4 (PP-Dol)1. G00005 + GDP-D-mannose <=> G10526 + GDP (R06127, EC 2.4.1.131). Catalysed by alpha-1,2-mannosyltransferase: 131031523.
(7) (GlcNAc)2 (Man)4 (PP-Dol)1 <=> (GlcNAc)2 (Man)5 (PP-Dol)1. G10526 + GDP-D-mannose <=> G00006 + GDP (R06128, EC 2.4.1.131). Catalysed by alpha-1,2-mannosyltransferase: 131031523.
(8) (GlcNAc)2 (Man)5 (PP-Dol)1 <=> (GlcNAc)2 (Man)6 (PP-Dol)1. Dolichyl phosphate D-mannose + G00006 <=> Dolichyl phosphate + G10595 (R06258, EC 2.4.1.258). Catalysed by alpha-1,3-mannosyltransferase: 131067551.
(9) (GlcNAc)2 (Man)6 (PP-Dol)1 <=> (GlcNAc)2 (Man)7 (PP-Dol)1. Dolichyl phosphate D-mannose + G10595 <=> Dolichyl phosphate + G10596 (R06259, EC 2.4.1.259). Catalysed by alpha-1,2-mannosyltransferase: 131043311.
(10) (GlcNAc)2 (Man)7 (PP-Dol)1 <=> (GlcNAc)2 (Man)8 (PP-Dol)1. Reaction R06260. No gene is listed for this step.
(11) (GlcNAc)2 (Man)8 (PP-Dol)1 <=> (GlcNAc)2 (Man)9 (PP-Dol)1. Dolichyl phosphate D-mannose + G10597 <=> Dolichyl phosphate + G00007 (R06261, EC 2.4.1.261). Catalysed by alpha-1,2-mannosyltransferase: 131043311.
(12) From the substrate of step 1: Dolichyl phosphate <=> Dolichyl beta-D-glucosyl phosphate. UDP-glucose + Dolichyl phosphate <=> UDP + Dolichyl beta-D-glucosyl phosphate (R01005, EC 2.4.1.117). Catalysed by dolichyl-phosphate beta-glucosyltransferase: 131029437.
(13) Dolichyl beta-D-glucosyl phosphate + (GlcNAc)2 (Man)9 (PP-Dol)1 <=> (Glc)1 (GlcNAc)2 (Man)9 (PP-Dol)1. Dolichyl D-glucosyl phosphate + G00007 <=> Dolichyl phosphate + G10598 (R06262, EC 2.4.1.267). Catalysed by alpha-1,3-glucosyltransferase: 131044531.
(14) (Glc)1 (GlcNAc)2 (Man)9 (PP-Dol)1 <=> (Glc)2 (GlcNAc)2 (Man)9 (PP-Dol)1. Dolichyl D-glucosyl phosphate + G10598 <=> Dolichyl phosphate + G10599 (R06263, EC 2.4.1.265). Catalysed by alpha-1,3-glucosyltransferase: 131069504.
(15) (Glc)2 (GlcNAc)2 (Man)9 (PP-Dol)1 <=> (Glc)3 (GlcNAc)2 (Man)9 (PP-Dol)1. Dolichyl D-glucosyl phosphate + G10599 <=> Dolichyl phosphate + G00008 (R06264, EC 2.4.1.256). Catalysed by alpha-1,2-glucosyltransferase: 131070621.

## Fatty acid biosynthesis, elongation (module M00083, complete in this genome)
(1) Acetyl-[acyl-carrier protein] + Malonyl-[acyl-carrier protein] <=> Acetoacetyl-[acp]. Reaction R04355. No gene is listed for this step.
(2) Acetoacetyl-[acp] <=> (3R)-3-Hydroxybutanoyl-[acyl-carrier protein]. (3R)-3-Hydroxybutanoyl-[acyl-carrier protein] + NADP+ <=> Acetoacetyl-[acp] + NADPH + H+ (R04533, EC 1.1.1.100). Catalysed by 3-oxoacyl-[acyl-carrier protein] reductase: 131044042, 131872238.
(3) (3R)-3-Hydroxybutanoyl-[acyl-carrier protein] <=> But-2-enoyl-[acyl-carrier protein]. Reaction R04428. No gene is listed for this step.
(4) But-2-enoyl-[acyl-carrier protein] <=> Butyryl-[acp]. Butyryl-[acp] + NADP+ <=> But-2-enoyl-[acyl-carrier protein] + NADPH + H+ (R04430, EC 1.3.1.-). Catalysed by mitochondrial enoyl-[acyl-carrier protein] reductase / trans-2-enoyl-CoA reductase: 131071601.
(5) Butyryl-[acp] + Malonyl-[acyl-carrier protein] <=> 3-Oxohexanoyl-[acp]. Reaction R04952. No gene is listed for this step.
(6) 3-Oxohexanoyl-[acp] <=> (3R)-3-Hydroxyhexanoyl-[acyl-carrier protein]. (3R)-3-Hydroxyhexanoyl-[acyl-carrier protein] + NADP+ <=> 3-Oxohexanoyl-[acp] + NADPH + H+ (R04953, EC 1.1.1.100). Catalysed by 3-oxoacyl-[acyl-carrier protein] reductase: 131044042, 131872238.
(7) (3R)-3-Hydroxyhexanoyl-[acyl-carrier protein] <=> trans-Hex-2-enoyl-[acp]. Reaction R04954. No gene is listed for this step.
(8) trans-Hex-2-enoyl-[acp] <=> Hexanoyl-[acp]. Hexanoyl-[acp] + NADP+ <=> trans-Hex-2-enoyl-[acp] + NADPH + H+ (R04956, EC 1.3.1.-). Catalysed by mitochondrial enoyl-[acyl-carrier protein] reductase / trans-2-enoyl-CoA reductase: 131071601.
(9) Hexanoyl-[acp] + Malonyl-[acyl-carrier protein] <=> 3-Oxooctanoyl-[acp]. Reaction R04957. No gene is listed for this step.
(10) 3-Oxooctanoyl-[acp] <=> (3R)-3-Hydroxyoctanoyl-[acyl-carrier protein]. (3R)-3-Hydroxyoctanoyl-[acyl-carrier protein] + NADP+ <=> 3-Oxooctanoyl-[acp] + NADPH + H+ (R04536, EC 1.1.1.100). Catalysed by 3-oxoacyl-[acyl-carrier protein] reductase: 131044042, 131872238.
(11) (3R)-3-Hydroxyoctanoyl-[acyl-carrier protein] <=> trans-Oct-2-enoyl-[acp]. Reaction R04537. No gene is listed for this step.
(12) trans-Oct-2-enoyl-[acp] <=> Octanoyl-[acp]. Octanoyl-[acp] + NADP+ <=> trans-Oct-2-enoyl-[acp] + NADPH + H+ (R04959, EC 1.3.1.-). Catalysed by mitochondrial enoyl-[acyl-carrier protein] reductase / trans-2-enoyl-CoA reductase: 131071601.
(13) Octanoyl-[acp] + Malonyl-[acyl-carrier protein] <=> 3-Oxodecanoyl-[acp]. Reaction R04960. No gene is listed for this step.
(14) 3-Oxodecanoyl-[acp] <=> (3R)-3-Hydroxydecanoyl-[acyl-carrier protein]. (3R)-3-Hydroxydecanoyl-[acyl-carrier protein] + NADP+ <=> 3-Oxodecanoyl-[acp] + NADPH (R04534, EC 1.1.1.100). Catalysed by 3-oxoacyl-[acyl-carrier protein] reductase: 131044042, 131872238.
(15) (3R)-3-Hydroxydecanoyl-[acyl-carrier protein] <=> trans-Dec-2-enoyl-[acp]. Reaction R04535. No gene is listed for this step.
(16) trans-Dec-2-enoyl-[acp] <=> Decanoyl-[acp]. Decanoyl-[acp] + NADP+ <=> trans-Dec-2-enoyl-[acp] + NADPH + H+ (R04962, EC 1.3.1.-). Catalysed by mitochondrial enoyl-[acyl-carrier protein] reductase / trans-2-enoyl-CoA reductase: 131071601.
(17) Decanoyl-[acp] + Malonyl-[acyl-carrier protein] <=> 3-Oxododecanoyl-[acp]. Reaction R04963. No gene is listed for this step.
(18) 3-Oxododecanoyl-[acp] <=> (3R)-3-Hydroxydodecanoyl-[acyl-carrier protein]. (3R)-3-Hydroxydodecanoyl-[acyl-carrier protein] + NADP+ <=> 3-Oxododecanoyl-[acp] + NADPH + H+ (R04964, EC 1.1.1.100). Catalysed by 3-oxoacyl-[acyl-carrier protein] reductase: 131044042, 131872238.
(19) (3R)-3-Hydroxydodecanoyl-[acyl-carrier protein] <=> trans-Dodec-2-enoyl-[acp]. Reaction R04965. No gene is listed for this step.
(20) trans-Dodec-2-enoyl-[acp] <=> Dodecanoyl-[acyl-carrier protein]. Dodecanoyl-[acyl-carrier protein] + NADP+ <=> trans-Dodec-2-enoyl-[acp] + NADPH + H+ (R04725, EC 1.3.1.-). Catalysed by mitochondrial enoyl-[acyl-carrier protein] reductase / trans-2-enoyl-CoA reductase: 131071601.
(21) Dodecanoyl-[acyl-carrier protein] + Malonyl-[acyl-carrier protein] <=> 3-Oxotetradecanoyl-[acp]. Reaction R04726. No gene is listed for this step.
(22) 3-Oxotetradecanoyl-[acp] <=> (3R)-3-Hydroxytetradecanoyl-[acyl-carrier protein]. (3R)-3-Hydroxytetradecanoyl-[acyl-carrier protein] + NADP+ <=> 3-Oxotetradecanoyl-[acp] + NADPH + H+ (R04566, EC 1.1.1.100). Catalysed by 3-oxoacyl-[acyl-carrier protein] reductase: 131044042, 131872238.
(23) (3R)-3-Hydroxytetradecanoyl-[acyl-carrier protein] <=> trans-Tetradec-2-enoyl-[acp]. Reaction R04568. No gene is listed for this step.
(24) trans-Tetradec-2-enoyl-[acp] <=> Tetradecanoyl-[acp]. Tetradecanoyl-[acp] + NADP+ <=> trans-Tetradec-2-enoyl-[acp] + NADPH + H+ (R04967, EC 1.3.1.-). Catalysed by mitochondrial enoyl-[acyl-carrier protein] reductase / trans-2-enoyl-CoA reductase: 131071601.
(25) Tetradecanoyl-[acp] + Malonyl-[acyl-carrier protein] <=> 3-Oxohexadecanoyl-[acp]. Reaction R04968. No gene is listed for this step.
(26) 3-Oxohexadecanoyl-[acp] <=> (3R)-3-Hydroxypalmitoyl-[acyl-carrier protein]. (3R)-3-Hydroxypalmitoyl-[acyl-carrier protein] + NADP+ <=> 3-Oxohexadecanoyl-[acp] + NADPH + H+ (R04543, EC 1.1.1.100). Catalysed by 3-oxoacyl-[acyl-carrier protein] reductase: 131044042, 131872238.
(27) (3R)-3-Hydroxypalmitoyl-[acyl-carrier protein] <=> trans-Hexadec-2-enoyl-[acp]. Reaction R04544. No gene is listed for this step.
(28) trans-Hexadec-2-enoyl-[acp] <=> Hexadecanoyl-[acp]. Hexadecanoyl-[acp] + NADP+ <=> trans-Hexadec-2-enoyl-[acp] + NADPH + H+ (R04970, EC 1.3.1.-). Catalysed by mitochondrial enoyl-[acyl-carrier protein] reductase / trans-2-enoyl-CoA reductase: 131071601.

## Tocopherol/tocotorienol biosynthesis, homogentisate + phytyl/geranylgeranyl-PP => tocopherol/tocotorienol (module M00112, complete in this genome)
(1) Phytyl diphosphate + Homogentisate <=> 2-Methyl-6-phytylquinol. Phytyl diphosphate + Homogentisate <=> 2-Methyl-6-phytylquinol + Diphosphate + CO2 (R07500, EC 2.5.1.115). Catalysed by homogentisate phytyltransferase / homogentisate geranylgeranyltransferase: 131029613.
(2) 2-Methyl-6-phytylquinol <=> 2,3-Dimethyl-5-phytylquinol. 2-Methyl-6-phytylquinol + S-Adenosyl-L-methionine <=> 2,3-Dimethyl-5-phytylquinol + S-Adenosyl-L-homocysteine (R07501, EC 2.1.1.295). Catalysed by MPBQ/MSBQ methyltransferase: 131028331, 131028332.
(3) 2,3-Dimethyl-5-phytylquinol <=> gamma-Tocopherol (R07502, EC 5.5.1.24). Catalysed by tocopherol cyclase: 131028826.
(4) gamma-Tocopherol <=> alpha-Tocopherol. S-Adenosyl-L-methionine + gamma-Tocopherol <=> S-Adenosyl-L-homocysteine + alpha-Tocopherol (R07236, EC 2.1.1.95). Catalysed by tocopherol O-methyltransferase: 131055531.
(5) From the product of step 1: 2-Methyl-6-phytylquinol <=> delta-Tocopherol (R07503, EC 5.5.1.24). Catalysed by tocopherol cyclase: 131028826.
(6) delta-Tocopherol <=> beta-Tocopherol. delta-Tocopherol + S-Adenosyl-L-methionine <=> beta-Tocopherol + S-Adenosyl-L-homocysteine (R07504, EC 2.1.1.95). Catalysed by tocopherol O-methyltransferase: 131055531.
(7) From the substrate of step 1: Geranylgeranyl diphosphate + Homogentisate <=> 6-Geranylgeranyl-2-methylbenzene-1,4-diol. Geranylgeranyl diphosphate + Homogentisate <=> Diphosphate + 6-Geranylgeranyl-2-methylbenzene-1,4-diol + CO2 (R10708, EC 2.5.1.116). Catalysed by homogentisate phytyltransferase / homogentisate geranylgeranyltransferase: 131029613.
(8) 6-Geranylgeranyl-2-methylbenzene-1,4-diol <=> 6-Geranylgeranyl-2,3-dimethylbenzene-1,4-diol. S-Adenosyl-L-methionine + 6-Geranylgeranyl-2-methylbenzene-1,4-diol <=> S-Adenosyl-L-homocysteine + 6-Geranylgeranyl-2,3-dimethylbenzene-1,4-diol (R10710, EC 2.1.1.295). Catalysed by MPBQ/MSBQ methyltransferase: 131028331, 131028332.
(9) 6-Geranylgeranyl-2,3-dimethylbenzene-1,4-diol <=> gamma-Tocotrienol. gamma-Tocotrienol <=> 6-Geranylgeranyl-2,3-dimethylbenzene-1,4-diol (R10624, EC 5.5.1.24). Catalysed by tocopherol cyclase: 131028826.
(10) gamma-Tocotrienol <=> alpha-Tocotrienol. S-Adenosyl-L-methionine + gamma-Tocotrienol <=> S-Adenosyl-L-homocysteine + alpha-Tocotrienol (R10491, EC 2.1.1.95). Catalysed by tocopherol O-methyltransferase: 131055531.
(11) From the product of step 7: 6-Geranylgeranyl-2-methylbenzene-1,4-diol <=> delta-Tocotrienol. delta-Tocotrienol <=> 6-Geranylgeranyl-2-methylbenzene-1,4-diol (R10623, EC 5.5.1.24). Catalysed by tocopherol cyclase: 131028826.
(12) delta-Tocotrienol <=> beta-Tocotrienol. S-Adenosyl-L-methionine + delta-Tocotrienol <=> S-Adenosyl-L-homocysteine + beta-Tocotrienol (R10492, EC 2.1.1.95). Catalysed by tocopherol O-methyltransferase: 131055531.

## Tetrahydrofolate biosynthesis, GTP => THF (module M00126, complete in this genome)
(1) GTP <=> Formamidopyrimidine nucleoside triphosphate. GTP + H2O <=> Formamidopyrimidine nucleoside triphosphate (R00428, EC 3.5.4.16). Catalysed by GTP cyclohydrolase IA: 131038540.
(2) Formamidopyrimidine nucleoside triphosphate <=> 2,5-Diaminopyrimidine nucleoside triphosphate. Formamidopyrimidine nucleoside triphosphate + H2O <=> 2,5-Diaminopyrimidine nucleoside triphosphate + Formate (R05046, EC 3.5.4.16). Catalysed by GTP cyclohydrolase IA: 131038540.
(3) 2,5-Diaminopyrimidine nucleoside triphosphate <=> 2,5-Diamino-6-(5'-triphosphoryl-3',4'-trihydroxy-2'-oxopentyl)-amino-4-oxopyrimidine (R05048, EC 3.5.4.16). Catalysed by GTP cyclohydrolase IA: 131038540.
(4) 2,5-Diamino-6-(5'-triphosphoryl-3',4'-trihydroxy-2'-oxopentyl)-amino-4-oxopyrimidine <=> 7,8-Dihydroneopterin 3'-triphosphate. 7,8-Dihydroneopterin 3'-triphosphate + H2O <=> 2,5-Diamino-6-(5'-triphosphoryl-3',4'-trihydroxy-2'-oxopentyl)-amino-4-oxopyrimidine (R04639, EC 3.5.4.16). Catalysed by GTP cyclohydrolase IA: 131038540.
(5) 7,8-Dihydroneopterin 3'-triphosphate <=> Dihydroneopterin phosphate. Reaction R04638. No gene is listed for this step.
(6) Dihydroneopterin phosphate <=> 7,8-Dihydroneopterin. Reaction R04621. No gene is listed for this step.
  Alternative to steps 5-6: 7,8-Dihydroneopterin 3'-triphosphate <=> 7,8-Dihydroneopterin. 7,8-Dihydroneopterin 3'-triphosphate + 3 H2O <=> 7,8-Dihydroneopterin + 3 Orthophosphate (R04620, EC 3.1.3.1). Catalysed by alkaline phosphatase D: 131042706.
(7) 7,8-Dihydroneopterin <=> 6-(Hydroxymethyl)-7,8-dihydropterin. 7,8-Dihydroneopterin <=> Glycolaldehyde + 6-(Hydroxymethyl)-7,8-dihydropterin (R03504, EC 4.1.2.25). Catalysed by 7,8-dihydroneopterin aldolase/epimerase/oxygenase: 131030139.
(8) 6-(Hydroxymethyl)-7,8-dihydropterin <=> 6-Hydroxymethyl-7,8-dihydropterin diphosphate. ATP + 6-(Hydroxymethyl)-7,8-dihydropterin <=> AMP + 6-Hydroxymethyl-7,8-dihydropterin diphosphate (R03503, EC 2.7.6.3). Catalysed by 2-amino-4-hydroxy-6-hydroxymethyldihydropteridine diphosphokinase / dihydropteroate synthase: 131026767.
(9) From the product of step 7: 6-(Hydroxymethyl)-7,8-dihydropterin <=> Dihydropteroate. 6-(Hydroxymethyl)-7,8-dihydropterin + 4-Aminobenzoate <=> Dihydropteroate + H2O (R03066, EC 2.5.1.15). Catalysed by 2-amino-4-hydroxy-6-hydroxymethyldihydropteridine diphosphokinase / dihydropteroate synthase: 131026767.
(10) From the product of step 8: 6-Hydroxymethyl-7,8-dihydropterin diphosphate <=> Dihydropteroate. 6-Hydroxymethyl-7,8-dihydropterin diphosphate + 4-Aminobenzoate <=> Diphosphate + Dihydropteroate (R03067, EC 2.5.1.15). Catalysed by 2-amino-4-hydroxy-6-hydroxymethyldihydropteridine diphosphokinase / dihydropteroate synthase: 131026767.
(11) Dihydropteroate <=> Dihydrofolate. ATP + Dihydropteroate + L-Glutamate <=> ADP + Orthophosphate + Dihydrofolate (R02237, EC 6.3.2.12, 6.3.2.17). Catalysed by folylpolyglutamate synthase: 131074214; dihydrofolate synthase: 131050084.
(12) Dihydrofolate <=> Tetrahydrofolate. Tetrahydrofolate + NAD+ <=> Dihydrofolate + NADH + H+ (R00936, EC 1.5.1.3). Catalysed by dihydrofolate reductase: 131873261. Alternatively: Tetrahydrofolate + NADP+ <=> Dihydrofolate + NADPH + H+ (R00939, EC 1.5.1.3). Catalysed by dihydrofolate reductase: 131873261.

## Phytosterol biosynthesis, squalene 2,3-epoxide => campesterol/sitosterol (module M00917, complete in this genome)
(1) (S)-2,3-Epoxysqualene <=> Cycloartenol (R03200, EC 5.4.99.8). Catalysed by cycloartenol synthase: 131076472.
(2) Cycloartenol <=> 24-Methylidenecycloartanol. Reaction R07481. No gene is listed for this step.
(3) 24-Methylidenecycloartanol <=> 3beta-Hydroxy-4beta,14alpha-dimethyl-9beta,19-cyclo-5alpha-ergost-24(24(1))-en-4alpha-carboxylate. Reaction R12377. No gene is listed for this step.
(4) 3beta-Hydroxy-4beta,14alpha-dimethyl-9beta,19-cyclo-5alpha-ergost-24(24(1))-en-4alpha-carboxylate <=> Cycloeucalenone. Reaction R12371. No gene is listed for this step.
(5) Cycloeucalenone <=> Cycloeucalenol. Reaction R12399. No gene is listed for this step.
(6) Cycloeucalenol <=> Obtusifoliol (R03775, EC 5.5.1.9). Catalysed by cycloeucalenol cycloisomerase: 131042902.
(7) Obtusifoliol <=> 4alpha-Methyl-5alpha-ergosta-8,14,24(28)-trien-3beta-ol. Obtusifoliol + 3 [Reduced NADPH---hemoprotein reductase] + 3 Oxygen <=> 4alpha-Methyl-5alpha-ergosta-8,14,24(28)-trien-3beta-ol + Formate + 3 [Oxidized NADPH---hemoprotein reductase] + 4 H2O (R05731, EC 1.14.14.154). Catalysed by sterol 14alpha-demethylase: 131049157.
(8) 4alpha-Methyl-5alpha-ergosta-8,14,24(28)-trien-3beta-ol <=> 4alpha-Methylfecosterol. 4alpha-Methyl-5alpha-ergosta-8,14,24(28)-trien-3beta-ol + NADPH + H+ <=> 4alpha-Methylfecosterol + NADP+ (R07483, EC 1.3.1.70). Catalysed by Delta14-sterol reductase: 131035230.
(9) 4alpha-Methylfecosterol <=> 24-Methylenelophenol (R07484, EC 5.3.3.5). Catalysed by cholestenol Delta-isomerase: 131029441.
(10) 24-Methylenelophenol <=> 24-Ethylidenelophenol. Reaction R05776. No gene is listed for this step.
(11) 24-Ethylidenelophenol <=> 4alpha-Carboxy-stigmasta-7,24(24(1))-dien-3beta-ol. 24-Ethylidenelophenol + 6 Ferrocytochrome b5 + 3 Oxygen + 6 H+ <=> 4alpha-Carboxy-stigmasta-7,24(24(1))-dien-3beta-ol + 6 Ferricytochrome b5 + 4 H2O (R12379, EC 1.14.18.11). Catalysed by plant 4alpha-monomethylsterol monooxygenase: 131054653.
(12) 4alpha-Carboxy-stigmasta-7,24(24(1))-dien-3beta-ol <=> Avenastenone. Reaction R12376. No gene is listed for this step.
(13) Avenastenone <=> Delta7-Avenasterol. Reaction R12401. No gene is listed for this step.
(14) Delta7-Avenasterol <=> 5-Dehydroavenasterol. Delta7-Avenasterol + 2 Ferrocytochrome b5 + Oxygen + 2 H+ <=> 5-Dehydroavenasterol + 2 Ferricytochrome b5 + 2 H2O (R07486, EC 1.14.19.20). Catalysed by Delta7-sterol 5-desaturase: 131073260.
(15) 5-Dehydroavenasterol <=> Isofucosterol (R07487, EC 1.3.1.21). Catalysed by 7-dehydrocholesterol reductase: 131060042.
(16) Isofucosterol <=> beta-Sitosterol. Reaction R07488. No gene is listed for this step.
(17) From the product of step 9: 24-Methylenelophenol <=> 3beta-Hydroxyergosta-7,24(24(1))-dien-4alpha-carboxylate. 24-Methylenelophenol + 6 Ferrocytochrome b5 + 3 Oxygen + 6 H+ <=> 3beta-Hydroxyergosta-7,24(24(1))-dien-4alpha-carboxylate + 6 Ferricytochrome b5 + 4 H2O (R12378, EC 1.14.18.11). Catalysed by plant 4alpha-monomethylsterol monooxygenase: 131054653.
(18) 3beta-Hydroxyergosta-7,24(24(1))-dien-4alpha-carboxylate <=> Episterone. Reaction R12375. No gene is listed for this step.
(19) Episterone <=> Episterol. Reaction R12400. No gene is listed for this step.
(20) Episterol <=> 5-Dehydroepisterol. Episterol + 2 Ferrocytochrome b5 + Oxygen + 2 H+ <=> 5-Dehydroepisterol + 2 Ferricytochrome b5 + 2 H2O (R07491, EC 1.14.19.20). Catalysed by Delta7-sterol 5-desaturase: 131073260.
(21) 5-Dehydroepisterol <=> 24-Methylenecholesterol (R07492, EC 1.3.1.21). Catalysed by 7-dehydrocholesterol reductase: 131060042.
(22) 24-Methylenecholesterol <=> Campesterol. Reaction R07493. No gene is listed for this step.

## Phylloquinone biosynthesis, chorismate (+ phytyl-PP) => phylloquinol (module M00932, complete in this genome)
(1) Chorismate <=> Isochorismate (R01717, EC 5.4.4.2). Catalysed by menaquinone-specific isochorismate synthase: 131065758; isochorismate synthase / 2-succinyl-5-enolpyruvyl-6-hydroxy-3-cyclohexene-1-carboxylate synthase / 2-succinyl-6-hydroxy-2,4-cyclohexadiene-1-carboxylate synthase / o-succinylbenzoate synthase: 131059381.
(2) Isochorismate <=> 2-Succinyl-5-enolpyruvyl-6-hydroxy-3-cyclohexene-1-carboxylate. Isochorismate + 2-Oxoglutarate <=> 2-Succinyl-5-enolpyruvyl-6-hydroxy-3-cyclohexene-1-carboxylate + CO2 (R08165, EC 2.2.1.9). Catalysed by isochorismate synthase / 2-succinyl-5-enolpyruvyl-6-hydroxy-3-cyclohexene-1-carboxylate synthase / 2-succinyl-6-hydroxy-2,4-cyclohexadiene-1-carboxylate synthase / o-succinylbenzoate synthase: 131059381.
(3) 2-Succinyl-5-enolpyruvyl-6-hydroxy-3-cyclohexene-1-carboxylate <=> (1R,6R)-6-Hydroxy-2-succinylcyclohexa-2,4-diene-1-carboxylate. 2-Succinyl-5-enolpyruvyl-6-hydroxy-3-cyclohexene-1-carboxylate <=> (1R,6R)-6-Hydroxy-2-succinylcyclohexa-2,4-diene-1-carboxylate + Pyruvate (R08166, EC 4.2.99.20). Catalysed by isochorismate synthase / 2-succinyl-5-enolpyruvyl-6-hydroxy-3-cyclohexene-1-carboxylate synthase / 2-succinyl-6-hydroxy-2,4-cyclohexadiene-1-carboxylate synthase / o-succinylbenzoate synthase: 131059381.
(4) (1R,6R)-6-Hydroxy-2-succinylcyclohexa-2,4-diene-1-carboxylate <=> 2-Succinylbenzoate. 2-Succinylbenzoate + H2O <=> (1R,6R)-6-Hydroxy-2-succinylcyclohexa-2,4-diene-1-carboxylate (R04031, EC 4.2.1.113). Catalysed by isochorismate synthase / 2-succinyl-5-enolpyruvyl-6-hydroxy-3-cyclohexene-1-carboxylate synthase / 2-succinyl-6-hydroxy-2,4-cyclohexadiene-1-carboxylate synthase / o-succinylbenzoate synthase: 131059381.
(5) 2-Succinylbenzoate <=> 2-Succinylbenzoyl-CoA. ATP + 2-Succinylbenzoate + CoA <=> AMP + Diphosphate + 2-Succinylbenzoyl-CoA (R04030, EC 6.2.1.26). Catalysed by o-succinylbenzoate---CoA ligase: 131041096.
(6) 2-Succinylbenzoyl-CoA <=> 1,4-Dihydroxy-2-naphthoyl-CoA. 2-Succinylbenzoyl-CoA <=> 1,4-Dihydroxy-2-naphthoyl-CoA + H2O (R07263, EC 4.1.3.36). Catalysed by naphthoate synthase: 131078958.
(7) 1,4-Dihydroxy-2-naphthoyl-CoA <=> 1,4-Dihydroxy-2-naphthoate. 1,4-Dihydroxy-2-naphthoyl-CoA + H2O <=> 1,4-Dihydroxy-2-naphthoate + CoA (R07262, EC 3.1.2.28). Catalysed by 1,4-dihydroxy-2-naphthoyl-CoA hydrolase: 131042496, 131044207.
(8) 1,4-Dihydroxy-2-naphthoate <=> 2-Carboxy-1,4-naphthoquinone. Reaction R12254. No gene is listed for this step.
(9) 2-Carboxy-1,4-naphthoquinone + Phytyl diphosphate <=> 2-Phytyl-1,4-naphthoquinone. Phytyl diphosphate + 2-Carboxy-1,4-naphthoquinone <=> 2-Phytyl-1,4-naphthoquinone + Diphosphate + CO2 (R12255, EC 2.5.1.130). Catalysed by 2-carboxy-1,4-naphthoquinone phytyltransferase: 131029753.
(10) 2-Phytyl-1,4-naphthoquinone <=> Demethylphylloquinol. 2-Phytyl-1,4-naphthoquinone + NADPH + H+ <=> Demethylphylloquinol + NADP+ (R11061, EC 1.6.5.12). Catalysed by demethylphylloquinone reductase: 131076973.
(11) Demethylphylloquinol <=> Phylloquinol. Demethylphylloquinol + S-Adenosyl-L-methionine <=> Phylloquinol + S-Adenosyl-L-homocysteine (R04994, EC 2.1.1.329). Catalysed by demethylphylloquinol methyltransferase: 131027232.

## Histidine biosynthesis, PRPP => histidine (module M00026, complete in this genome)
(1) 5-Phospho-alpha-D-ribose 1-diphosphate <=> 1-(5-Phospho-D-ribosyl)-ATP. Reaction R01071. No gene is listed for this step.
(2) 1-(5-Phospho-D-ribosyl)-ATP <=> Phosphoribosyl-AMP. 1-(5-Phospho-D-ribosyl)-ATP + H2O <=> Phosphoribosyl-AMP + Diphosphate (R04035, EC 3.6.1.31). Catalysed by phosphoribosyl-AMP cyclohydrolase / phosphoribosyl-ATP pyrophosphohydrolase: 131057047.
(3) Phosphoribosyl-AMP <=> 5-(5-Phospho-D-ribosylaminoformimino)-1-(5-phosphoribosyl)-imidazole-4-carboxamide. Phosphoribosyl-AMP + H2O <=> 5-(5-Phospho-D-ribosylaminoformimino)-1-(5-phosphoribosyl)-imidazole-4-carboxamide (R04037, EC 3.5.4.19). Catalysed by phosphoribosyl-AMP cyclohydrolase / phosphoribosyl-ATP pyrophosphohydrolase: 131057047.
(4) 5-(5-Phospho-D-ribosylaminoformimino)-1-(5-phosphoribosyl)-imidazole-4-carboxamide <=> N-(5'-Phospho-D-1'-ribulosylformimino)-5-amino-1-(5''-phospho-D-ribosyl)-4-imidazolecarboxamide (R04640, EC 5.3.1.16). Catalysed by phosphoribosylformimino-5-aminoimidazole carboxamide ribotide isomerase: 131050053.
(5) N-(5'-Phospho-D-1'-ribulosylformimino)-5-amino-1-(5''-phospho-D-ribosyl)-4-imidazolecarboxamide <=> D-erythro-1-(Imidazol-4-yl)glycerol 3-phosphate. N-(5'-Phospho-D-1'-ribulosylformimino)-5-amino-1-(5''-phospho-D-ribosyl)-4-imidazolecarboxamide + L-Glutamine <=> D-erythro-1-(Imidazol-4-yl)glycerol 3-phosphate + 1-(5'-Phosphoribosyl)-5-amino-4-imidazolecarboxamide + L-Glutamate (R04558, EC 4.3.2.10). Catalysed by imidazole glycerol-phosphate synthase: 131033192.
(6) D-erythro-1-(Imidazol-4-yl)glycerol 3-phosphate <=> 3-(Imidazol-4-yl)-2-oxopropyl phosphate. D-erythro-1-(Imidazol-4-yl)glycerol 3-phosphate <=> 3-(Imidazol-4-yl)-2-oxopropyl phosphate + H2O (R03457, EC 4.2.1.19). Catalysed by imidazoleglycerol-phosphate dehydratase: 131054360.
(7) 3-(Imidazol-4-yl)-2-oxopropyl phosphate <=> L-Histidinol phosphate. L-Histidinol phosphate + 2-Oxoglutarate <=> 3-(Imidazol-4-yl)-2-oxopropyl phosphate + L-Glutamate (R03243, EC 2.6.1.9). Catalysed by histidinol-phosphate aminotransferase: 131042126.
(8) L-Histidinol phosphate <=> L-Histidinol. L-Histidinol phosphate + H2O <=> L-Histidinol + Orthophosphate (R03013, EC 3.1.3.15). Catalysed by inositol-phosphate phosphatase / L-galactose 1-phosphate phosphatase / histidinol-phosphatase: 131056799.
(9) L-Histidinol <=> L-Histidinal. L-Histidinol + NAD+ <=> L-Histidinal + NADH + H+ (R03012, EC 1.1.1.23). Catalysed by histidinol dehydrogenase: 131076326.
(10) L-Histidinal <=> L-Histidine. L-Histidinal + H2O + NAD+ <=> L-Histidine + NADH + H+ (R01163, EC 1.1.1.23). Catalysed by histidinol dehydrogenase: 131076326.

## De novo purine biosynthesis, PRPP + glutamine => IMP (module M00048, complete in this genome)
(1) 5-Phospho-alpha-D-ribose 1-diphosphate + L-Glutamine <=> 5-Phosphoribosylamine. Reaction R01072. No gene is listed for this step.
(2) 5-Phosphoribosylamine <=> 5'-Phosphoribosylglycinamide. ATP + 5-Phosphoribosylamine + Glycine <=> ADP + Orthophosphate + 5'-Phosphoribosylglycinamide (R04144, EC 6.3.4.13). Catalysed by phosphoribosylamine---glycine ligase: 131063568.
(3) 5'-Phosphoribosylglycinamide <=> 5'-Phosphoribosyl-N-formylglycinamide. 10-Formyltetrahydrofolate + 5'-Phosphoribosylglycinamide <=> Tetrahydrofolate + 5'-Phosphoribosyl-N-formylglycinamide (R04325, EC 2.1.2.2). Catalysed by phosphoribosylglycinamide formyltransferase: 131035490.
(4) 5'-Phosphoribosyl-N-formylglycinamide <=> 2-(Formamido)-N1-(5'-phosphoribosyl)acetamidine. ATP + 5'-Phosphoribosyl-N-formylglycinamide + L-Glutamine + H2O <=> ADP + Orthophosphate + 2-(Formamido)-N1-(5'-phosphoribosyl)acetamidine + L-Glutamate (R04463, EC 6.3.5.3). Catalysed by phosphoribosylformylglycinamidine synthase: 131031299.
(5) 2-(Formamido)-N1-(5'-phosphoribosyl)acetamidine <=> Aminoimidazole ribotide. ATP + 2-(Formamido)-N1-(5'-phosphoribosyl)acetamidine <=> ADP + Orthophosphate + Aminoimidazole ribotide (R04208, EC 6.3.3.1). Catalysed by phosphoribosylformylglycinamidine cyclo-ligase: 131079326.
(6) Aminoimidazole ribotide <=> 5-Carboxyamino-1-(5-phospho-D-ribosyl)imidazole. Reaction R07404. No gene is listed for this step.
(7) 5-Carboxyamino-1-(5-phospho-D-ribosyl)imidazole <=> 1-(5-Phospho-D-ribosyl)-5-amino-4-imidazolecarboxylate. Reaction R07405. No gene is listed for this step.
  Alternative to steps 6-7: Aminoimidazole ribotide <=> 1-(5-Phospho-D-ribosyl)-5-amino-4-imidazolecarboxylate. 1-(5-Phospho-D-ribosyl)-5-amino-4-imidazolecarboxylate <=> Aminoimidazole ribotide + CO2 (R04209, EC 4.1.1.21). Catalysed by phosphoribosylaminoimidazole carboxylase: 131060514.
(8) 1-(5-Phospho-D-ribosyl)-5-amino-4-imidazolecarboxylate <=> 1-(5'-Phosphoribosyl)-5-amino-4-(N-succinocarboxamide)-imidazole. ATP + 1-(5-Phospho-D-ribosyl)-5-amino-4-imidazolecarboxylate + L-Aspartate <=> ADP + Orthophosphate + 1-(5'-Phosphoribosyl)-5-amino-4-(N-succinocarboxamide)-imidazole (R04591, EC 6.3.2.6). Catalysed by phosphoribosylaminoimidazole-succinocarboxamide synthase: 131079133.
(9) 1-(5'-Phosphoribosyl)-5-amino-4-(N-succinocarboxamide)-imidazole <=> 1-(5'-Phosphoribosyl)-5-amino-4-imidazolecarboxamide. 1-(5'-Phosphoribosyl)-5-amino-4-(N-succinocarboxamide)-imidazole <=> Fumarate + 1-(5'-Phosphoribosyl)-5-amino-4-imidazolecarboxamide (R04559, EC 4.3.2.2). Catalysed by adenylosuccinate lyase: 131034413.
